AGORA2 Yersinia enterocolitica subsp palearctica 556 8265: Glycerophospholipid metabolism (part 2 of 2)
Organism: Yersinia enterocolitica subsp palearctica 556 8265
207 reactions and 72 genes.

reaction | equation | compartment | EC | gene rule | PMID
isotetradecanoyl-phosphatidate cytidylyltransferase | CTP + proton + 1,2-diisotetradecanoyl-sn-glycerol 3-phosphate (12-methyl-tridecanoyl, iso-C14) => CDP-1,2-diisotetradecanoylglycerol (12-methyl-tridecanoyl, iso-C14) + Diphosphate | cytosol | 2.7.7.41 | YEPF_RS08950 or WP_005164047.1 | -
isotetradecanoyl-CDPdiacylglycerolsn-glycerol-3-phosphate 3-phosphatidyltransferase | CDP-1,2-diisotetradecanoylglycerol (12-methyl-tridecanoyl, iso-C14) + Glycerol 3-phosphate => CMP + proton + Phosphatidylglycerophosphate (12-methyltridecanoyl, iso-C14) | cytosol | 2.7.8.5 | YEPF_RS15185 or WP_005160174.1 | -
isotetradecanoyl-Phosphatidylglycerophosphate phosphohydrolase | Water + Phosphatidylglycerophosphate (12-methyltridecanoyl, iso-C14) => Phosphatidylglycerol (12-methyltridecanoyl, iso-C14) + hydrogenphosphate | cytosol | 3.1.3.27 | (YEPF_RS18355 or WP_005166509.1) or (YEPF_RS11710 or WP_005165842.1) | -
isotetradecanoyl-CDPdiacylglycerol-serine O-phosphatidyltransferase | CDP-1,2-diisotetradecanoylglycerol (12-methyl-tridecanoyl, iso-C14) + L-serine => CMP + proton + Phosphatidylserine (12-methyl-tridecanoyl, iso-C14) | cytosol | 2.7.8.8 | YEPF_RS18855 | -
isotetradecanoyl-phosphatidylserine decarboxylase | proton + Phosphatidylserine (12-methyl-tridecanoyl, iso-C14) => Carbon dioxide + Phosphatidylethanolamine (12-methyl-tridecanoyl, iso-C14) | cytosol | 4.1.1.65 | WP_005156446.1 or YEPF_RS06570 | -
isopentadecanoyl-glycerol-3-phosphate O-acyltransferase | Glycerol 3-phosphate + proton + fa3coa,Iso-C15:0 CoA Isopentadecanoyl-CoA => 1-isopentadecanoyl-sn-glycerol 3-phosphate (13-methyl-tetradecanoyl, iso-C15) + Coenzyme A | cytosol | 2.3.1.15 | (WP_005160822.1 or YEPF_RS02295) or (YEPF_RS03495 and YEPF_RS09300) | -
isopentadecanoyl-1-acylglycerol-3-phosphate O-acyltransferase | 1-isopentadecanoyl-sn-glycerol 3-phosphate (13-methyl-tetradecanoyl, iso-C15) + fa3coa,Iso-C15:0 CoA Isopentadecanoyl-CoA => Coenzyme A + proton + 1,2-diisopentadecanoyl-sn-glycerol 3-phosphate (13-methyl-tetradecanoyl, iso-C15) | cytosol | 2.3.1.51 | WP_005160762.1 or YEPF_RS03615 | -
isopentadecanoyl-phosphatidate cytidylyltransferase | CTP + proton + 1,2-diisopentadecanoyl-sn-glycerol 3-phosphate (13-methyl-tetradecanoyl, iso-C15) => CDP-1,2-diisopentadecanoylglycerol (13-methyl-tetradecanoyl, iso-C15) + Diphosphate | cytosol | 2.7.7.41 | YEPF_RS08950 or WP_005164047.1 | -
isopentadecanoyl-CDPdiacylglycerolsn-glycerol-3-phosphate 3-phosphatidyltransferase | CDP-1,2-diisopentadecanoylglycerol (13-methyl-tetradecanoyl, iso-C15) + Glycerol 3-phosphate => CMP + proton + Phosphatidylglycerophosphate (13-methyltetradecanoyl, iso-C15) | cytosol | 2.7.8.5 | WP_005160174.1 or YEPF_RS15185 | -
isopentadecanoyl-Phosphatidylglycerophosphate phosphohydrolase | Water + Phosphatidylglycerophosphate (13-methyltetradecanoyl, iso-C15) => Phosphatidylglycerol (13-methyltetradecanoyl, iso-C15) + hydrogenphosphate | cytosol | 3.1.3.27 | (YEPF_RS18355 or WP_005166509.1) or (WP_005165842.1 or YEPF_RS11710) | -
isopentadecanoyl-CDPdiacylglycerol-serine O-phosphatidyltransferase | CDP-1,2-diisopentadecanoylglycerol (13-methyl-tetradecanoyl, iso-C15) + L-serine => CMP + proton + Phosphatidylserine (13-methyl-tetradecanoyl, iso-C15) | cytosol | 2.7.8.8 | YEPF_RS18855 | -
isopentadecanoyl-phosphatidylserine decarboxylase | proton + Phosphatidylserine (13-methyl-tetradecanoyl, iso-C15) => Carbon dioxide + Phosphatidylethanolamine (13-methyl-tetradecanoyl, iso-C15) | cytosol | 4.1.1.65 | WP_005156446.1 or YEPF_RS06570 | -
isohexadecanoyl-glycerol-3-phosphate O-acyltransferase | Glycerol 3-phosphate + proton + fa6coa,Iso-C16:0 CoA Isohexadecanoyl-CoA => 1-isohexadecanoyl-sn-glycerol 3-phosphate (14-methyl-pentadecanoyl, iso-C16) + Coenzyme A | cytosol | 2.3.1.15 | (YEPF_RS02295 or WP_005160822.1) or (YEPF_RS09300 and YEPF_RS03495) | -
isohexadecanoyl-1-acylglycerol-3-phosphate O-acyltransferase | 1-isohexadecanoyl-sn-glycerol 3-phosphate (14-methyl-pentadecanoyl, iso-C16) + fa6coa,Iso-C16:0 CoA Isohexadecanoyl-CoA => Coenzyme A + proton + 1,2-diisohexadecanoyl-sn-glycerol 3-phosphate (14-methyl-pentadecanoyl, iso-C16) | cytosol | 2.3.1.51 | WP_005160762.1 or YEPF_RS03615 | -
isohexadecanoyl-phosphatidate cytidylyltransferase | CTP + proton + 1,2-diisohexadecanoyl-sn-glycerol 3-phosphate (14-methyl-pentadecanoyl, iso-C16) => CDP-1,2-diisohexadecanoylglycerol (14-methyl-pentadecanoyl, iso-C16) + Diphosphate | cytosol | 2.7.7.41 | WP_005164047.1 or YEPF_RS08950 | -
isohexadecanoyl-CDPdiacylglycerolsn-glycerol-3-phosphate 3-phosphatidyltransferase | CDP-1,2-diisohexadecanoylglycerol (14-methyl-pentadecanoyl, iso-C16) + Glycerol 3-phosphate => CMP + proton + Phosphatidylglycerophosphate (14-methylpentadecanoyl, iso-C16) | cytosol | 2.7.8.5 | YEPF_RS15185 or WP_005160174.1 | -
isohexadecanoyl-Phosphatidylglycerophosphate phosphohydrolase | Water + Phosphatidylglycerophosphate (14-methylpentadecanoyl, iso-C16) => Phosphatidylglycerol (14-methylpentadecanoyl, iso-C16) + hydrogenphosphate | cytosol | 3.1.3.27 | (WP_005166509.1 or YEPF_RS18355) or (WP_005165842.1 or YEPF_RS11710) | -
isohexadecanoyl-CDPdiacylglycerol-serine O-phosphatidyltransferase | CDP-1,2-diisohexadecanoylglycerol (14-methyl-pentadecanoyl, iso-C16) + L-serine => CMP + proton + Phosphatidylserine (14-methyl-pentadecanoyl, iso-C16) | cytosol | 2.7.8.8 | YEPF_RS18855 | -
isohexadecanoyl-phosphatidylserine decarboxylase | proton + Phosphatidylserine (14-methyl-pentadecanoyl, iso-C16) => Carbon dioxide + Phosphatidylethanolamine (14-methyl-pentadecanoyl, iso-C16) | cytosol | 4.1.1.65 | YEPF_RS06570 or WP_005156446.1 | -
isoheptadecanoyl-glycerol-3-phosphate O-acyltransferase | Glycerol 3-phosphate + fa11coa, Iso-C17:0 CoA Isoheptadecanoyl-CoA => 1-isoheptadecanoyl-sn-glycerol 3-phosphate (15-methyl-hexadecanoyl, iso-C17) + Coenzyme A | cytosol | 2.3.1.15 | (YEPF_RS02295 or WP_005160822.1) or (YEPF_RS03495 and YEPF_RS09300) | -
isoheptadecanoyl-1-acylglycerol-3-phosphate O-acyltransferase | 1-isoheptadecanoyl-sn-glycerol 3-phosphate (15-methyl-hexadecanoyl, iso-C17) + fa11coa, Iso-C17:0 CoA Isoheptadecanoyl-CoA => Coenzyme A + 1,2-diisoheptadecanoyl-sn-glycerol 3-phosphate (15-methyl-hexadecanoyl, iso-C17) | cytosol | 2.3.1.51 | WP_005160762.1 or YEPF_RS03615 | -
isoheptadecanoyl-phosphatidate cytidylyltransferase | CTP + proton + 1,2-diisoheptadecanoyl-sn-glycerol 3-phosphate (15-methyl-hexadecanoyl, iso-C17) => CDP-1,2-diisoheptadecanoylglycerol (15-methyl-hexadecanoyl, iso-C17) + Diphosphate | cytosol | 2.7.7.41 | WP_005164047.1 or YEPF_RS08950 | -
isoheptadecanoyl-CDPdiacylglycerolsn-glycerol-3-phosphate 3-phosphatidyltransferase | CDP-1,2-diisoheptadecanoylglycerol (15-methyl-hexadecanoyl, iso-C17) + Glycerol 3-phosphate => CMP + proton + Phosphatidylglycerophosphate (15-methyl-hexadecanoyl, iso-C17) | cytosol | 2.7.8.5 | YEPF_RS15185 or WP_005160174.1 | -
isoheptadecanoyl-Phosphatidylglycerophosphate phosphohydrolase | Water + Phosphatidylglycerophosphate (15-methyl-hexadecanoyl, iso-C17) => Phosphatidylglycerol (15-methyl-hexadecanoyl, iso-C17) + hydrogenphosphate | cytosol | 3.1.3.27 | (YEPF_RS18355 or WP_005166509.1) or (WP_005165842.1 or YEPF_RS11710) | -
isoheptadecanoyl-CDPdiacylglycerol-serine O-phosphatidyltransferase | CDP-1,2-diisoheptadecanoylglycerol (15-methyl-hexadecanoyl, iso-C17) + L-serine => CMP + proton + Phosphatidylserine (15-methyl-hexadecanoyl, iso-C17) | cytosol | 2.7.8.8 | YEPF_RS18855 | -
isoheptadecanoyl-phosphatidylserine decarboxylase | proton + Phosphatidylserine (15-methyl-hexadecanoyl, iso-C17) => Carbon dioxide + Phosphatidylethanolamine (15-methyl-hexadecanoyl, iso-C17) | cytosol | 4.1.1.65 | YEPF_RS06570 or WP_005156446.1 | -
Glycerol-3-Phosphate Dehydrogenase (NAD) | Glycerol 3-phosphate + Nicotinamide adenine dinucleotide <=> Dihydroxyacetone phosphate + proton + Nicotinamide adenine dinucleotide - reduced | cytosol | 1.1.1.94 | YEPF_RS00915 or YEPF_RS00915 | -
Alkaline Phosphatase | Dihydroxyacetone phosphate + Water => glycerone + hydrogenphosphate | cytosol | 3.1.3.1 | (YEPF_RS13260 or WP_005160894.1 or YEPF_RS11420) or WP_005161096.1 | -
Acyl-CoA:glycerone-phosphate O-acyltransferase | Acyl coenzyme A + Dihydroxyacetone phosphate <=> 1-acylglycerone 3-phosphate(2-) + Coenzyme A + proton | cytosol | - | YEPF_RS02190 or WP_005165464.1 | -
glycerol-3-phosphate dehydrogenase (NADP) | Glycerol 3-phosphate + Nicotinamide adenine dinucleotide phosphate => Dihydroxyacetone phosphate + proton + Nicotinamide adenine dinucleotide phosphate - reduced | cytosol | 1.1.1.94 | YEPF_RS00915 or YEPF_RS00915 | -
glycerol-3-phosphate dehydrogenase (ubiquinone-8) | Glycerol 3-phosphate + Ubiquinone-8 => Dihydroxyacetone phosphate + Ubiquinol-8 | cytosol | 1.1.99.5 | WP_005157493.1 | -
glycerol-3-phosphate dehydrogenase (menaquinone-8) | Glycerol 3-phosphate + Menaquinone 8 => Dihydroxyacetone phosphate + Menaquinol 8 | cytosol | 1.1.99.5 | YEPF_RS05500 or (unknown gene and (YEPF_RS01725 or WP_005163970.1)) | -
glycerol-3-phosphate dehydrogenase (demethylmenaquinone-8) | 2-Demethylmenaquinone 8 + Glycerol 3-phosphate => 2-Demethylmenaquinol 8 + Dihydroxyacetone phosphate | cytosol | 1.1.99.5 | YEPF_RS05500 or (unknown gene and (YEPF_RS01725 or WP_005163970.1)) | -
glycerol 3 phosphate dehydrogenase FAD irreversible | Flavin adenine dinucleotide oxidized + Glycerol 3-phosphate => Dihydroxyacetone phosphate + Flavin adenine dinucleotide reduced | cytosol | - | (YEPF_RS01725 or WP_005163970.1) or YEPF_RS05500 or WP_005157493.1 | -
Glycerophosphodiester glycerophosphohydrolase | Glycerophosphodiester + Water <=> Glycerol 3-phosphate + proton + alcohol | cytosol | - | WP_005161306.1 | -
Phosphatidylserine syntase (n-C14:0) | CDP-1,2-ditetradecanoylglycerol + L-serine => CMP + proton + phosphatidylserine (ditetradecanoyl, n-C14:0) | cytosol | 2.7.8.8 | YEPF_RS18855 | -
Phosphatidylserine decarboxylase (n-C14:0) | proton + phosphatidylserine (ditetradecanoyl, n-C14:0) => Carbon dioxide + phosphatidylethanolamine (ditetradecanoyl, n-C14:0) | cytosol | 4.1.1.65 | WP_005156446.1 or YEPF_RS06570 | -
N-Acyl-L-amino-acid amidohydrolase | N-Acyl-L-amino acid + Water <=> R total + proton + L-2-Amino acid | cytosol | - | WP_005165671.1 | -
6-carboxyhexanoate-CoA ligase | ATP + Coenzyme A + Pimelate => AMP + Pimeloyl-CoA + Diphosphate | cytosol | 6.2.1.14 | - | -
Choline Phosphate Cytididyltransferase | choline phosphate(1-) + CTP + proton => CDPcholine + Diphosphate | cytosol | 2.7.7.15 | WP_071598600.1 | -
CDPcholine:1-alkenyl-2-acylglycerol cholinephosphotransferase | 1-Alkenyl-2-acylglycerol + CDPcholine <=> Choline plasmalogen + CMP + proton | cytosol | - | WP_005157619.1 | -
Choline-Phosphate Cytidylyltransferase | CTP + proton + N-Trimethyl-2-aminoethylphosphonate => CMP-N-trimethyl-2-aminoethylphosphonate + Diphosphate | cytosol | 2.7.7.15 | WP_071598600.1 | -
diacylglycerol kinase (n-C12:0) | 1,2-Diacyl-sn-glycerol (didodecanoyl, n-C12:0) + ATP => ADP + proton + 1,2-didodecanoyl-sn-glycerol 3-phosphate | cytosol | 2.7.1.107 | YEPF_RS02300 or WP_005165710.1 | -
diacylglycerol kinase (n-C14:0) | 1,2-Diacyl-sn-glycerol (ditetradecanoyl, n-C14:0) + ATP => ADP + proton + 1,2-ditetradecanoyl-sn-glycerol 3-phosphate | cytosol | 2.7.1.107 | WP_005165710.1 or YEPF_RS02300 | -
diacylglycerol kinase (n-C14:1) | 1,2-Diacyl-sn-glycerol (ditetradec-7-enoyl, n-C14:1) + ATP => ADP + proton + 1,2-ditetradec-7-enoyl-sn-glycerol 3-phosphate | cytosol | 2.7.1.107 | YEPF_RS02300 or WP_005165710.1 | -
diacylglycerol kinase (n-C16:0) | 1,2-Diacyl-sn-glycerol (dihexadecanoyl, n-C16:0) + ATP => ADP + proton + 1,2-dihexadecanoyl-sn-glycerol 3-phosphate | cytosol | 2.7.1.107 | YEPF_RS02300 or WP_005165710.1 | -
diacylglycerol kinase (n-C16:1) | 1,2-Diacyl-sn-glycerol (dihexadec-9-enoyl, n-C16:1) + ATP => ADP + proton + 1,2-dihexadec-9-enoyl-sn-glycerol 3-phosphate | cytosol | 2.7.1.107 | WP_005165710.1 or YEPF_RS02300 | -
diacylglycerol kinase (n-C18:0) | 1,2-Diacyl-sn-glycerol (dioctadecanoyl, n-C18:0) + ATP => ADP + proton + 1,2-dioctadecanoyl-sn-glycerol 3-phosphate | cytosol | 2.7.1.107 | WP_005165710.1 or YEPF_RS02300 | -
diacylglycerol kinase (n-C18:1) | 1,2-Diacyl-sn-glycerol (dioctadec-11-enoyl, n-C18:1) + ATP => ADP + proton + 1,2-dioctadec-11-enoyl-sn-glycerol 3-phosphate | cytosol | 2.7.1.107 | YEPF_RS02300 or WP_005165710.1 | -
Ethanolamine-Phosphate Cytidylyltransferase | (2-Aminoethyl)phosphonate + CTP + proton => CMP-2-aminoethylphosphonate + Diphosphate | cytosol | 2.7.7.14 | YEPF_RS17665 | -
Glycerol 1,2-cyclic phosphate 2-glycerophosphohydrolase | Glycerol 1,2-cyclic phosphate + Water <=> DL-Glyceryl 1-phosphate | cytosol | - | WP_005161306.1 | -
Glycerophosphodiester Phosphodiesterase (Glycerophosphocholine) | sn-Glycero-3-phosphocholine + Water => Choline + Glycerol 3-phosphate + proton | cytosol | 3.1.4.2, 3.1.4.46 | (WP_005163903.1 or YEPF_RS01890 or WP_005163980.1 or YEPF_RS18625 or YEPF_RS15495 or WP_005160498.1) or YEPF_RS01710 or WP_005161306.1 | -
Choline dehydrogenase (NADP) | Choline + Nicotinamide adenine dinucleotide phosphate <=> betaine aldehyde + proton + Nicotinamide adenine dinucleotide phosphate - reduced | cytosol | - | WP_005159767.1 or YEPF_RS11915 | -
Phosphatidylcholine:Sterol O-Acyltransferase | cholesterol + Phosphatidylcholine => lysophosphatidylcholine + cholesterol ester | cytosol | 2.3.1.43 | YEPF_RS17135 or WP_005158954.1 | -
Lysolecithin 2,3-acylmutase | 2-Acyl-Sn-Glycero-3-Phosphocholine <=> lysophosphatidylcholine | cytosol | - | YEPF_RS06895 or WP_005156280.1 | -
anteisoheptadecanoyl-Diacylglycerol kinase | 1,2-Dianteisoheptadecanoyl-sn-glycerol + ATP => ADP + proton + 1,2-dianteisoheptadecanoyl-sn-glycerol 3-phosphate (14-methyl-hexadecanoyl, anteiso-C17) | cytosol | 2.7.1.107 | WP_005165710.1 or YEPF_RS02300 | -
anteisopentadecanoyl-Diacylglycerol kinase | 1,2-Dianteisopentadecanoyl-sn-glycerol + ATP => ADP + proton + 1,2-dianteisopentadecanoyl-sn-glycerol 3-phosphate (12-methyl-tetradecanoyl, anteiso-C15) | cytosol | 2.7.1.107 | WP_005165710.1 or YEPF_RS02300 | -
isoheptadecanoyl-Diacylglycerol kinase | 1,2-Diisoheptadecanoyl-sn-glycerol + ATP => ADP + proton + 1,2-diisoheptadecanoyl-sn-glycerol 3-phosphate (15-methyl-hexadecanoyl, iso-C17) | cytosol | 2.7.1.107 | WP_005165710.1 or YEPF_RS02300 | -
isohexadecanoyl-Diacylglycerol kinase | 1,2-Diisohexadecanoyl-sn-glycerol + ATP => ADP + proton + 1,2-diisohexadecanoyl-sn-glycerol 3-phosphate (14-methyl-pentadecanoyl, iso-C16) | cytosol | 2.7.1.107 | YEPF_RS02300 or WP_005165710.1 | -
isopentadecanoyl-Diacylglycerol kinase | 1,2-Diisopentadecanoyl-sn-glycerol + ATP => ADP + proton + 1,2-diisopentadecanoyl-sn-glycerol 3-phosphate (13-methyl-tetradecanoyl, iso-C15) | cytosol | 2.7.1.107 | WP_005165710.1 or YEPF_RS02300 | -
isotetradecanoyl-Diacylglycerol kinase | 1,2-Diisotetradecanoyl-sn-glycerol + ATP => ADP + proton + 1,2-diisotetradecanoyl-sn-glycerol 3-phosphate (12-methyl-tridecanoyl, iso-C14) | cytosol | 2.7.1.107 | WP_005165710.1 or YEPF_RS02300 | -
Lysophospholipase L1 (2-acylglycerophosphoethanolamine, n-C12:0) | 1-Acyl-sn-glycero-3-phosphoethanolamine (n-C12:0) + Water => laurate + sn-Glycero-3-phosphoethanolamine + proton | cytosol | 3.1.1.5 | WP_005166224.1 or YEPF_RS01700 | -
Glycerophosphodiester phosphodiesterase (Glycerophosphoethanolamine) | sn-Glycero-3-phosphoethanolamine + Water => Ethanolamine + Glycerol 3-phosphate + proton | cytosol | 3.1.4.46 | (YEPF_RS18625 or YEPF_RS15495 or WP_005163903.1 or WP_005163980.1 or YEPF_RS01890 or WP_005160498.1) or YEPF_RS01710 or WP_005161306.1 | -
Lysophospholipase L1 (2-acylglycerophosphoethanolamine, n-C14:0) | 1-Acyl-sn-glycero-3-phosphoethanolamine (n-C14:0) + Water => sn-Glycero-3-phosphoethanolamine + proton + tetradecanoate (n-C14:0) | cytosol | 3.1.1.5 | YEPF_RS01700 or WP_005166224.1 | -
Lysophospholipase L1 (2-acylglycerophosphoethanolamine, n-C14:1) | 1-Acyl-sn-glycero-3-phosphoethanolamine (n-C14:1) + Water => sn-Glycero-3-phosphoethanolamine + proton + tetradecenoate (n-C14:1) | cytosol | 3.1.1.5 | WP_005166224.1 or YEPF_RS01700 | -
Lysophospholipase L1 (2-acylglycerophosphoethanolamine, n-C16:0) | 1-Acyl-sn-glycero-3-phosphoethanolamine (n-C16:0) + Water => sn-Glycero-3-phosphoethanolamine + proton + Hexadecanoate (n-C16:0) | cytosol | 3.1.1.5 | YEPF_RS01700 or WP_005166224.1 | -
Lysophospholipase L1 (2-acylglycerophosphoethanolamine, n-C16:1) | 1-Acyl-sn-glycero-3-phosphoethanolamine (n-C16:1) + Water => sn-Glycero-3-phosphoethanolamine + proton + Hexadecenoate (n-C16:1) | cytosol | 3.1.1.5 | YEPF_RS01700 or WP_005166224.1 | -
Lysophospholipase L1 (2-acylglycerophosphoethanolamine, n-C18:0) | 1-Acyl-sn-glycero-3-phosphoethanolamine (n-C18:0) + Water => sn-Glycero-3-phosphoethanolamine + proton + octadecanoate (n-C18:0) | cytosol | 3.1.1.5 | YEPF_RS01700 or WP_005166224.1 | -
Lysophospholipase L1 (2-acylglycerophosphoethanolamine, n-C18:1) | 1-Acyl-sn-glycero-3-phosphoethanolamine (n-C18:1) + Water => sn-Glycero-3-phosphoethanolamine + proton + octadecenoate (n-C18:1) | cytosol | 3.1.1.5 | WP_005166224.1 or YEPF_RS01700 | -
Lysophospholipase L1 (2-acylglycerophosphoglycerol, n-C12:0) | 1-Acyl-sn-glycero-3-phosphoglycerol (n-C12:0) + Water => laurate + Glycerophosphoglycerol + proton | cytosol | 3.1.1.5 | YEPF_RS01700 or WP_005166224.1 | -
Glycerophosphodiester phosphodiesterase (Glycerophosphoglycerol) | Glycerophosphoglycerol + Water => Glycerol 3-phosphate + Glycerol + proton | cytosol | 3.1.4.46 | (WP_005160498.1 or YEPF_RS15495 or YEPF_RS18625 or WP_005163903.1 or YEPF_RS01890 or WP_005163980.1) or YEPF_RS01710 | -
Lysophospholipase L1 (2-acylglycerophosphoglycerol, n-C14:0) | 1-Acyl-sn-glycero-3-phosphoglycerol (n-C14:0) + Water => Glycerophosphoglycerol + proton + tetradecanoate (n-C14:0) | cytosol | 3.1.1.5 | WP_005166224.1 or YEPF_RS01700 | -
Lysophospholipase L1 (2-acylglycerophosphoglycerol, n-C14:1) | 1-Acyl-sn-glycero-3-phosphoglycerol (n-C14:1) + Water => Glycerophosphoglycerol + proton + tetradecenoate (n-C14:1) | cytosol | 3.1.1.5 | YEPF_RS01700 or WP_005166224.1 | -
Lysophospholipase L1 (2-acylglycerophosphoglycerol, n-C16:0) | 1-Acyl-sn-glycero-3-phosphoglycerol (n-C16:0) + Water => Glycerophosphoglycerol + proton + Hexadecanoate (n-C16:0) | cytosol | 3.1.1.5 | WP_005166224.1 or YEPF_RS01700 | -
Lysophospholipase L1 (2-acylglycerophosphoglycerol, n-C16:1) | 1-Acyl-sn-glycero-3-phosphoglycerol (n-C16:1) + Water => Glycerophosphoglycerol + proton + Hexadecenoate (n-C16:1) | cytosol | 3.1.1.5 | YEPF_RS01700 or WP_005166224.1 | -
Lysophospholipase L1 (2-acylglycerophosphoglycerol, n-C18:0) | 1-Acyl-sn-glycero-3-phosphoglycerol (n-C18:0) + Water => Glycerophosphoglycerol + proton + octadecanoate (n-C18:0) | cytosol | 3.1.1.5 | WP_005166224.1 or YEPF_RS01700 | -
Lysophospholipase L1 (2-acylglycerophosphoglycerol, n-C18:1) | 1-Acyl-sn-glycero-3-phosphoglycerol (n-C18:1) + Water => Glycerophosphoglycerol + proton + octadecenoate (n-C18:1) | cytosol | 3.1.1.5 | YEPF_RS01700 or WP_005166224.1 | -
Lysophospholipase L2 (2-acylglycerophosphotidate, n-C12:0) | 2-dodecanoyl-sn-glycerol 3-phosphate + Water => laurate + Glycerol 3-phosphate + 2 proton | cytosol | 3.1.1.5 | WP_005166224.1 or YEPF_RS01700 | -
Lysophospholipase L2 (2-acylglycerophosphotidate, n-C14:0) | 2-tetradecanoyl-sn-glycerol 3-phosphate + Water => Glycerol 3-phosphate + 2 proton + tetradecanoate (n-C14:0) | cytosol | 3.1.1.5 | WP_005166224.1 or YEPF_RS01700 | -
Lysophospholipase L2 (2-acylglycerophosphotidate, n-C14:1) | 2-tetradec-7-enoyl-sn-glycerol 3-phosphate + Water => Glycerol 3-phosphate + 2 proton + tetradecenoate (n-C14:1) | cytosol | 3.1.1.5 | YEPF_RS01700 or WP_005166224.1 | -
Lysophospholipase L2 (2-acylglycerophosphotidate, n-C16:0) | 2-hexadecanoyl-sn-glycerol 3-phosphate + Water => Glycerol 3-phosphate + 2 proton + Hexadecanoate (n-C16:0) | cytosol | 3.1.1.5 | WP_005166224.1 or YEPF_RS01700 | -
Lysophospholipase L2 (2-acylglycerophosphotidate, n-C16:1) | 2-hexadec-9-enoyl-sn-glycerol 3-phosphate + Water => Glycerol 3-phosphate + 2 proton + Hexadecenoate (n-C16:1) | cytosol | 3.1.1.5 | WP_005166224.1 or YEPF_RS01700 | -
Lysophospholipase L2 (2-acylglycerophosphotidate, n-C18:0) | 2-octadecanoyl-sn-glycerol 3-phosphate + Water => Glycerol 3-phosphate + 2 proton + octadecanoate (n-C18:0) | cytosol | 3.1.1.5 | YEPF_RS01700 or WP_005166224.1 | -
Lysophospholipase L2 (2-acylglycerophosphotidate, n-C18:1) | 2-octadec-11-enoyl-sn-glycerol 3-phosphate + Water => Glycerol 3-phosphate + 2 proton + octadecenoate (n-C18:1) | cytosol | 3.1.1.5 | WP_005166224.1 or YEPF_RS01700 | -
Lysophospholipase L2 (2-acylglycerophosphoethanolamine, n-C12:0) | 2-Acyl-sn-glycero-3-phosphoethanolamine (n-C12:0) + Water => laurate + sn-Glycero-3-phosphoethanolamine + proton | cytosol | 3.1.1.5 | YEPF_RS01700 or WP_005166224.1 | -
Lysophospholipase L2 (2-acylglycerophosphoethanolamine, n-C14:0) | 2-Acyl-sn-glycero-3-phosphoethanolamine (n-C14:0) + Water => sn-Glycero-3-phosphoethanolamine + proton + tetradecanoate (n-C14:0) | cytosol | 3.1.1.5 | YEPF_RS01700 or WP_005166224.1 | -
Lysophospholipase L2 (2-acylglycerophosphoethanolamine, n-C14:1) | 2-Acyl-sn-glycero-3-phosphoethanolamine (n-C14:1) + Water => sn-Glycero-3-phosphoethanolamine + proton + tetradecenoate (n-C14:1) | cytosol | 3.1.1.5 | WP_005166224.1 or YEPF_RS01700 | -
Lysophospholipase L2 (2-acylglycerophosphoethanolamine, n-C16:0) | 2-Acyl-sn-glycero-3-phosphoethanolamine (n-C16:0) + Water => sn-Glycero-3-phosphoethanolamine + proton + Hexadecanoate (n-C16:0) | cytosol | 3.1.1.5 | YEPF_RS01700 or WP_005166224.1 | -
Lysophospholipase L2 (2-acylglycerophosphoethanolamine, n-C16:1) | 2-Acyl-sn-glycero-3-phosphoethanolamine (n-C16:1) + Water => sn-Glycero-3-phosphoethanolamine + proton + Hexadecenoate (n-C16:1) | cytosol | 3.1.1.5 | YEPF_RS01700 or WP_005166224.1 | -
Lysophospholipase L2 (2-acylglycerophosphoethanolamine, n-C18:0) | 2-Acyl-sn-glycero-3-phosphoethanolamine (n-C18:0) + Water => sn-Glycero-3-phosphoethanolamine + proton + octadecanoate (n-C18:0) | cytosol | 3.1.1.5 | WP_005166224.1 or YEPF_RS01700 | -
Lysophospholipase L2 (2-acylglycerophosphoethanolamine, n-C18:1) | 2-Acyl-sn-glycero-3-phosphoethanolamine (n-C18:1) + Water => sn-Glycero-3-phosphoethanolamine + proton + octadecenoate (n-C18:1) | cytosol | 3.1.1.5 | YEPF_RS01700 or WP_005166224.1 | -
Lysophospholipase L2 (2-acylglycerophosphoglycerol, n-C12:0) | 2-Acyl-sn-glycero-3-phosphoglycerol (n-C12:0) + Water => laurate + Glycerophosphoglycerol + proton | cytosol | 3.1.1.5 | WP_005166224.1 or YEPF_RS01700 | -
Lysophospholipase L2 (2-acylglycerophosphoglycerol, n-C14:0) | 2-Acyl-sn-glycero-3-phosphoglycerol (n-C14:0) + Water => Glycerophosphoglycerol + proton + tetradecanoate (n-C14:0) | cytosol | 3.1.1.5 | YEPF_RS01700 or WP_005166224.1 | -
Lysophospholipase L2 (2-acylglycerophosphoglycerol, n-C14:1) | 2-Acyl-sn-glycero-3-phosphoglycerol (n-C14:1) + Water => Glycerophosphoglycerol + proton + tetradecenoate (n-C14:1) | cytosol | 3.1.1.5 | YEPF_RS01700 or WP_005166224.1 | -
Lysophospholipase L2 (2-acylglycerophosphoglycerol, n-C16:0) | 2-Acyl-sn-glycero-3-phosphoglycerol (n-C16:0) + Water => Glycerophosphoglycerol + proton + Hexadecanoate (n-C16:0) | cytosol | 3.1.1.5 | YEPF_RS01700 or WP_005166224.1 | -
Lysophospholipase L2 (2-acylglycerophosphoglycerol, n-C16:1) | 2-Acyl-sn-glycero-3-phosphoglycerol (n-C16:1) + Water => Glycerophosphoglycerol + proton + Hexadecenoate (n-C16:1) | cytosol | 3.1.1.5 | YEPF_RS01700 or WP_005166224.1 | -
Lysophospholipase L2 (2-acylglycerophosphoglycerol, n-C18:0) | 2-Acyl-sn-glycero-3-phosphoglycerol (n-C18:0) + Water => Glycerophosphoglycerol + proton + octadecanoate (n-C18:0) | cytosol | 3.1.1.5 | YEPF_RS01700 or WP_005166224.1 | -
Lysophospholipase L2 (2-acylglycerophosphoglycerol, n-C18:1) | 2-Acyl-sn-glycero-3-phosphoglycerol (n-C18:1) + Water => Glycerophosphoglycerol + proton + octadecenoate (n-C18:1) | cytosol | 3.1.1.5 | WP_005166224.1 or YEPF_RS01700 | -
Serine-phosphoethanolamine ethanolaminephosphohydrolase | Water + Serine phosphoethanolamine <=> O-phosphonatoethanaminium(1-) + proton + L-serine | cytosol | - | WP_005163397.1 or YEPF_RS17400 or YEPF_RS03580 | -
Phosphoethanolamine Cytidyltransferase | CTP + O-phosphonatoethanaminium(1-) + proton => CDP-ethanolamine(1-) + Diphosphate | cytosol | 2.7.7.14 | YEPF_RS17665 | -
Alkyl Acylglycerol Phosphoethanolamine Transferase | 1-alkyl 2-acylglycerol + CDP-ethanolamine(1-) + proton => 1-alkyl 2-acylglycerol 3-phosphoethanolamine + CMP + Water | cytosol | - | WP_005156870.1 or YEPF_RS08025 | -
S-Adenosyl-L-Methionine:Ethanolamine-Phosphate N-Methyltransferase | S-Adenosyl-L-methionine + O-phosphonatoethanaminium(1-) <=> N-methylethanolaminium phosphate(1-) + S-Adenosyl-L-homocysteine + proton | cytosol | 2.1.1.103 | WP_005157725.1 or WP_005157412.1 or WP_005166100.1 | -
CTP:N-methylethanolamine-phosphate cytidylyltransferase | N-methylethanolaminium phosphate(1-) + CTP + proton <=> CDP-N-methylethanolamine + Diphosphate | cytosol | - | WP_005163297.1 or YEPF_RS04550 | -